Nostoc-punctiforme (paromita98/RECONSTRUCTION-OF-GENOME-SCALE-METABOLIC-MODEL): pyruvate fermentation to acetone
Organism: Nostoc punctiforme
3 reactions.

- 2 Acetyl-CoA <=> CoA + Acetoacetyl-CoA in the cytosol. Acetyl-CoA:acetyl-CoA C-acetyltransferase (EC 2.3.1.16, 2.3.1.9), no gene assigned.
- Acetyl-CoA + Butyryl-CoA <=> CoA + 3-Oxohexanoyl-CoA in the cytosol. butanoyl-CoA:acetyl-CoA C-butanoyltransferase (EC 2.3.1.16), no gene assigned.
- H+ + CO2 + Acetyl-CoA + 2 Reducedferredoxin <=> Pyruvate + CoA + 2 Oxidizedferredoxin in the cytosol. pyruvate ferredoxin oxidoreductase (EC 1.2.7.1), no gene assigned.